One subsystem of Path2Models BMID000000140995, a genome-scale metabolic model of Caldicellulosiruptor bescii (strain ATCC BAA-1888 / DSM 6725 / Z-1320): 1 reaction and 3 genes.
The model assigns no subsystems; reactions are grouped by the KEGG pathway of their KEGG reaction, so a group may be only a fragment of its pathway. Arrows are two-way because the pipeline did not curate directions.

- sedoheptulose 7-phosphate(2-) + 1-deoxy-1-imino-D-erythrose 4-phosphate <-> 3-amino-3-deoxy-D-fructose 6-phosphate + D-ribose 5-phosphate in the intracellular. sedoheptulose-7-phosphate:D-glyceraldehyde-3-phosphate glycolaldehydetransferase (EC 2.2.1.-, 2.2.1.1), encoded by ATHE_RS10345 or ATHE_RS10350 or ATHE_RS11725. KEGG R06590.

Subsystem: Biosynthesis of ansamycins